Fatty acid synthesis in Staphylococcus aureus M0280
Subsystem of AGORA2 Staphylococcus aureus M0280, a genome-scale metabolic model of Staphylococcus aureus M0280, version 2.01. It holds 124 reactions and 11 genes.

- 2-methylpropionyl-ACP,isobutyryl-ACP + H+ + Malonyl-[acyl-carrier protein] → 4-methyl-3-oxo-pentanoyl-ACP + acyl carrier protein + CO2 in the cytosol. 2-methylpropionyl-ACPmalonyl-[acyl-carrier-protein] C-acyltransferase (decarboxylating) (EC 2.3.1.41), encoded by UGO_RS04700 and UGO_RS04705.
- 4-methyl-3-oxo-pentanoyl-ACP + H+ + NADPH ⇌ 4-methyl-3-hydroxy-pentanoyl-ACP + NADP+ in the cytosol. 4-methyl-3-oxo-pentanoyl-ACPNADP+ oxidoreductase (EC 1.1.1.100), encoded by UGO_RS06110.
- 3-methylbutanoyl-ACP,isovaleryl-ACP + H+ + Malonyl-[acyl-carrier protein] → 5-methyl-3-oxo-hexanoyl-ACP + acyl carrier protein + CO2 in the cytosol. 3-methylbutanoyl-ACPmalonyl-[acyl-carrier-protein] C-acyltransferase (decarboxylating) (EC 2.3.1.41), encoded by UGO_RS04700 and UGO_RS04705.
- 5-methyl-3-oxo-hexanoyl-ACP + H+ + NADPH ⇌ 5-methyl-3-hydroxy-hexanoyl-ACP + NADP+ in the cytosol. 5-methyl-3-oxo-hexanoyl-ACPNADP+ oxidoreductase (EC 1.1.1.100), encoded by UGO_RS06110.
- 5-methyl-3-hydroxy-hexanoyl-ACP → 5-methyl-trans-hex-2-enoyl-ACP + H2O in the cytosol. 5-methyl-3-hydroxy-hexanoyl-ACP hydro-lyase (EC 4.2.1.59), no gene assigned.
- 5-methyl-trans-hex-2-enoyl-ACP + H+ + NADH → 5-methyl-hexanoyl-ACP + NAD+ in the cytosol. 5-methyl-trans-hex-2-enoyl-ACPNAD+ oxidoreductase (A-specific) (EC 1.3.1.9), encoded by UGO_RS04835.
- 5-methyl-hexanoyl-ACP + H+ + Malonyl-[acyl-carrier protein] → 7-methyl-3-oxo-octanoyl-ACP + acyl carrier protein + CO2 in the cytosol. 5-methyl-hexanoyl-ACPmalonyl-[acyl-carrier-protein] C-acyltransferase (decarboxylating) (EC 2.3.1.41), encoded by UGO_RS04705 and UGO_RS04700.
- 7-methyl-3-oxo-octanoyl-ACP + H+ + NADPH ⇌ 7-methyl-3-hydroxy-octanoyl-ACP + NADP+ in the cytosol. 7-methyl-3-oxo-octanoyl-ACPNADP+ oxidoreductase (EC 1.1.1.100), encoded by UGO_RS06110.
- 7-methyl-3-hydroxy-octanoyl-ACP → 7-methyl-trans-oct-2-enoyl-ACP + H2O in the cytosol. 7-methyl-3-hydroxy-octanoyl-ACP hydro-lyase (EC 4.2.1.59), no gene assigned.
- 7-methyl-trans-oct-2-enoyl-ACP + H+ + NADH → 7-methyl-octanoyl-ACP + NAD+ in the cytosol. 7-methyl-trans-oct-2-enoyl-ACPNAD+ oxidoreductase (A-specific) (EC 1.3.1.9), encoded by UGO_RS04835.
- 7-methyl-octanoyl-ACP + H+ + Malonyl-[acyl-carrier protein] → 9-methyl-3-oxo-decanoyl-ACP + acyl carrier protein + CO2 in the cytosol. 7-methyl-octanoyl-ACPmalonyl-[acyl-carrier-protein] C-acyltransferase (decarboxylating) (EC 2.3.1.41), encoded by UGO_RS04700 and UGO_RS04705.
- 9-methyl-3-oxo-decanoyl-ACP + H+ + NADPH ⇌ 9-methyl-3-hydroxy-decanoyl-ACP + NADP+ in the cytosol. 9-methyl-3-oxo-decanoyl-ACPNADP+ oxidoreductase (EC 1.1.1.100), encoded by UGO_RS06110.
- 9-methyl-3-hydroxy-decanoyl-ACP → 9-methyl-trans-dec-2-enoyl-ACP + H2O in the cytosol. 9-methyl-3-hydroxy-decanoyl-ACP hydro-lyase (EC 4.2.1.59), no gene assigned.
- 9-methyl-trans-dec-2-enoyl-ACP + H+ + NADH → 9-methyl-decanoyl-ACP + NAD+ in the cytosol. 9-methyl-trans-dec-2-enoyl-ACPNAD+ oxidoreductase (A-specific) (EC 1.3.1.9), encoded by UGO_RS04835.
- 9-methyl-decanoyl-ACP + H+ + Malonyl-[acyl-carrier protein] → 11-methyl-3-oxo-dodecanoyl-ACP + acyl carrier protein + CO2 in the cytosol. 9-methyl-decanoyl-ACPmalonyl-[acyl-carrier-protein] C-acyltransferase (decarboxylating) (EC 2.3.1.41), encoded by UGO_RS04705 and UGO_RS04700.
- 11-methyl-3-oxo-dodecanoyl-ACP + H+ + NADPH ⇌ 11-methyl-3-hydroxy-dodecanoyl-ACP + NADP+ in the cytosol. 11-methyl-3-oxo-dodecanoyl-ACPNADP+ oxidoreductase (EC 1.1.1.100), encoded by UGO_RS06110.
- 11-methyl-3-hydroxy-dodecanoyl-ACP → 11-methyl-trans-dodec-2-enoyl-ACP + H2O in the cytosol. 11-methyl-3-hydroxy-dodecanoyl-ACP hydro-lyase (EC 4.2.1.59), no gene assigned.
- 11-methyl-trans-dodec-2-enoyl-ACP + H+ + NADH → 11-methyl-dodecanoyl-ACP + NAD+ in the cytosol. 11-methyl-trans-dodec-2-enoyl-ACPNAD+ oxidoreductase (A-specific) (EC 1.3.1.9), encoded by UGO_RS04835.
- 11-methyl-dodecanoyl-ACP + H+ + Malonyl-[acyl-carrier protein] → 13-methyl-3-oxo-tetra-decanoyl-ACP + acyl carrier protein + CO2 in the cytosol. 11-methyl-dodecanoyl-ACPmalonyl-[acyl-carrier-protein] C-acyltransferase (decarboxylating) (EC 2.3.1.41), encoded by UGO_RS04705 and UGO_RS04700.
- 13-methyl-3-oxo-tetra-decanoyl-ACP + H+ + NADPH ⇌ 13-methyl-3-hydroxy-tetra-decanoyl-ACP + NADP+ in the cytosol. 13-methyl-3-oxo-tetra-decanoyl-ACPNADP+ oxidoreductase (EC 1.1.1.100), encoded by UGO_RS06110.
- 13-methyl-3-hydroxy-tetra-decanoyl-ACP → 13-methyl-trans-tetra-dec-2-enoyl-ACP + H2O in the cytosol. 13-methyl-3-hydroxy-tetra-decanoyl-ACP hydro-lyase (EC 4.2.1.59), no gene assigned.
- 13-methyl-trans-tetra-dec-2-enoyl-ACP + H+ + NADH → 13-methyl-tetra-decanoyl-ACP + NAD+ in the cytosol. 13-methyl-trans-tetra-dec-2-enoyl-ACPNAD+ oxidoreductase (A-specific) (EC 1.3.1.9), encoded by UGO_RS04835.
- 13-methyl-tetra-decanoyl-ACP + H+ + Malonyl-[acyl-carrier protein] → 15-methyl-3-oxo-hexa-decanoyl-ACP + acyl carrier protein + CO2 in the cytosol. 13-methyl-tetra-decanoyl-ACPmalonyl-[acyl-carrier-protein] C-acyltransferase (decarboxylating) (EC 2.3.1.41), encoded by UGO_RS04705 and UGO_RS04700.
- 15-methyl-3-oxo-hexa-decanoyl-ACP + H+ + NADPH ⇌ 15-methyl-3-hydroxy-hexa-decanoyl-ACP + NADP+ in the cytosol. 15-methyl-3-oxo-hexa-decanoyl-ACPNADP+ oxidoreductase (EC 1.1.1.100), encoded by UGO_RS06110.
- 15-methyl-3-hydroxy-hexa-decanoyl-ACP → 15-methyl-trans-hexa-dec-2-enoyl-ACP + H2O in the cytosol. 15-methyl-3-hydroxy-hexa-decanoyl-ACP hydro-lyase (EC 4.2.1.59), no gene assigned.
- 15-methyl-trans-hexa-dec-2-enoyl-ACP + H+ + NADH → 15-methyl-hexa-decanoyl-ACP + NAD+ in the cytosol. 15-methyl-trans-hexa-dec-2-enoyl-ACPNAD+ oxidoreductase (A-specific) (EC 1.3.1.9), encoded by UGO_RS04835.
- 2-methylbutanoyl-ACP,2-methylbutyryl-ACP + H+ + Malonyl-[acyl-carrier protein] → 4-methyl-3-oxo-hexanoyl-ACP + acyl carrier protein + CO2 in the cytosol. 4-methyl-3-oxo-hexanoyl-ACPmalonyl-[acyl-carrier-protein] C-acyltransferase (decarboxylating) (EC 2.3.1.41), encoded by UGO_RS04705 and UGO_RS04700.
- 4-methyl-3-oxo-hexanoyl-ACP + H+ + NADPH ⇌ 4-methyl-3-hydroxy-hexanoyl-ACP + NADP+ in the cytosol. 4-methyl-3-oxo-hexanoyl-ACPNADP+ oxidoreductase (EC 1.1.1.100), encoded by UGO_RS06110.
- 4-methyl-3-hydroxy-hexanoyl-ACP → 4-methyl-trans-hex-2-enoyl-ACP + H2O in the cytosol. 4-methyl-3-hydroxy-hexanoyl-ACP hydro-lyase (EC 4.2.1.59), no gene assigned.
- 4-methyl-trans-hex-2-enoyl-ACP + H+ + NADH → 4-methyl-hexanoyl-ACP + NAD+ in the cytosol. 4-methyl-trans-hex-2-enoyl-ACPNAD+ oxidoreductase (A-specific) (EC 1.3.1.9), encoded by UGO_RS04835.
- 4-methyl-hexanoyl-ACP + H+ + Malonyl-[acyl-carrier protein] → 6-methyl-3-oxo-octanoyl-ACP + acyl carrier protein + CO2 in the cytosol. 4-methyl-hexanoyl-ACPmalonyl-[acyl-carrier-protein] C-acyltransferase (decarboxylating) (EC 2.3.1.41), encoded by UGO_RS04700 and UGO_RS04705.
- 6-methyl-3-oxo-octanoyl-ACP + H+ + NADPH ⇌ 6-methyl-3-hydroxy-octanoyl-ACP + NADP+ in the cytosol. 6-methyl-3-oxo-octanoyl-ACPNADP+ oxidoreductase (EC 1.1.1.100), encoded by UGO_RS06110.
- 6-methyl-3-hydroxy-octanoyl-ACP → 6-methyl-trans-oct-2-enoyl-ACP + H2O in the cytosol. 6-methyl-3-hydroxy-octanoyl-ACP hydro-lyase (EC 4.2.1.59), no gene assigned.
- 6-methyl-trans-oct-2-enoyl-ACP + H+ + NADH → 6-methyl-octanoyl-ACP + NAD+ in the cytosol. 6-methyl-trans-oct-2-enoyl-ACPNAD+ oxidoreductase (A-specific) (EC 1.3.1.9), encoded by UGO_RS04835.
- 6-methyl-octanoyl-ACP + H+ + Malonyl-[acyl-carrier protein] → 8-methyl-3-oxo-decanoyl-ACP + acyl carrier protein + CO2 in the cytosol. 6-methyl-octanoyl-ACPmalonyl-[acyl-carrier-protein] C-acyltransferase (decarboxylating) (EC 2.3.1.41), encoded by UGO_RS04700 and UGO_RS04705.
- 8-methyl-3-oxo-decanoyl-ACP + H+ + NADPH ⇌ 8-methyl-3-hydroxy-decanoyl-ACP + NADP+ in the cytosol. 8-methyl-3-oxo-decanoyl-ACPNADP+ oxidoreductase (EC 1.1.1.100), encoded by UGO_RS06110.
- 8-methyl-3-hydroxy-decanoyl-ACP → 8-methyl-trans-dec-2-enoyl-ACP + H2O in the cytosol. 8-methyl-3-hydroxy-decanoyl-ACP hydro-lyase (EC 4.2.1.59), no gene assigned.
- 8-methyl-trans-dec-2-enoyl-ACP + H+ + NADH → 8-methyl-decanoyl-ACP + NAD+ in the cytosol. 8-methyl-trans-dec-2-enoyl-ACPNAD+ oxidoreductase (A-specific) (EC 1.3.1.9), encoded by UGO_RS04835.
- 8-methyl-decanoyl-ACP + H+ + Malonyl-[acyl-carrier protein] → 10-methyl-3-oxo-dodecanoyl-ACP + acyl carrier protein + CO2 in the cytosol. 8-methyl-decanoyl-ACPmalonyl-[acyl-carrier-protein] C-acyltransferase (decarboxylating) (EC 2.3.1.41), encoded by UGO_RS04705 and UGO_RS04700.
- 10-methyl-3-oxo-dodecanoyl-ACP + H+ + NADPH ⇌ 10-methyl-3-hydroxy-dodecanoyl-ACP + NADP+ in the cytosol. 10-methyl-3-oxo-dodecanoyl-ACPNADP+ oxidoreductase (EC 1.1.1.100), encoded by UGO_RS06110.
- 10-methyl-3-hydroxy-dodecanoyl-ACP → 10-methyl-trans-dodec-2-enoyl-ACP + H2O in the cytosol. 10-methyl-3-hydroxy-dodecanoyl-ACP hydro-lyase (EC 4.2.1.59), no gene assigned.
- 10-methyl-trans-dodec-2-enoyl-ACP + H+ + NADH → 10-methyl-dodecanoyl-ACP + NAD+ in the cytosol. 10-methyl-trans-dodec-2-enoyl-ACPNAD+ oxidoreductase (A-specific) (EC 1.3.1.9), encoded by UGO_RS04835.
- 10-methyl-dodecanoyl-ACP + H+ + Malonyl-[acyl-carrier protein] → 12-methyl-3-oxo-tetra-decanoyl-ACP + acyl carrier protein + CO2 in the cytosol. 10-methyl-dodecanoyl-ACPmalonyl-[acyl-carrier-protein] C-acyltransferase (decarboxylating) (EC 2.3.1.41), encoded by UGO_RS04705 and UGO_RS04700.
- 12-methyl-3-oxo-tetra-decanoyl-ACP + H+ + NADPH ⇌ 12-methyl-3-hydroxy-tetra-decanoyl-ACP + NADP+ in the cytosol. 12-methyl-3-oxo-tetra-decanoyl-ACPNADP+ oxidoreductase (EC 1.1.1.100), encoded by UGO_RS06110.
- 12-methyl-3-hydroxy-tetra-decanoyl-ACP → 12-methyl-trans-tetra-dec-2-enoyl-ACP + H2O in the cytosol. 12-methyl-3-hydroxy-tetra-decanoyl-ACP hydro-lyase (EC 4.2.1.59), no gene assigned.
- 12-methyl-trans-tetra-dec-2-enoyl-ACP + H+ + NADH → 12-methyl-tetra-decanoyl-ACP + NAD+ in the cytosol. 12-methyl-trans-tetra-dec-2-enoyl-ACPNAD+ oxidoreductase (A-specific) (EC 1.3.1.9), encoded by UGO_RS04835.
- 12-methyl-tetra-decanoyl-ACP + H+ + Malonyl-[acyl-carrier protein] → 14-methyl-3-oxo-hexa-decanoyl-ACP + acyl carrier protein + CO2 in the cytosol. 12-methyl-tetra-decanoyl-ACPmalonyl-[acyl-carrier-protein] C-acyltransferase (decarboxylating) (EC 2.3.1.41), encoded by UGO_RS04705 and UGO_RS04700.
- 14-methyl-3-oxo-hexa-decanoyl-ACP + H+ + NADPH ⇌ 14-methyl-3-hydroxy-hexa-decanoyl-ACP + NADP+ in the cytosol. 14-methyl-3-oxo-hexa-decanoyl-ACPNADP+ oxidoreductase (EC 1.1.1.100), encoded by UGO_RS06110.
- 14-methyl-3-hydroxy-hexa-decanoyl-ACP → 14-methyl-trans-hexa-dec-2-enoyl-ACP + H2O in the cytosol. 14-methyl-3-hydroxy-hexa-decanoyl-ACP hydro-lyase (EC 4.2.1.59), no gene assigned.
- 14-methyl-trans-hexa-dec-2-enoyl-ACP + H+ + NADH → 14-methyl-hexa-decanoyl-ACP + NAD+ in the cytosol. 14-methyl-trans-hexa-dec-2-enoyl-ACPNAD+ oxidoreductase (A-specific) (EC 1.3.1.9), encoded by UGO_RS04835.
- H+ + NADH + trans-Oct-2-enoyl-CoA → NAD+ + Octanoyl-CoA (n-C8:0CoA) in the cytosol. acyl-CoA dehydrogenase (octanoyl-CoA), reversed (EC 1.3.8.7, 1.3.8.8), encoded by UGO_RS11845 or UGO_RS14760.
- trans-Dec-2-enoyl-CoA + H+ + NADH → Decanoyl-CoA (n-C10:0CoA) + NAD+ in the cytosol. acyl-CoA dehydrogenase (decanoyl-CoA), reversed (EC 1.3.8.7, 1.3.8.8), encoded by UGO_RS11845 or UGO_RS14760.
- trans-Dodec-2-enoyl-CoA + H+ + NADH → Dodecanoyl-CoA (n-C12:0CoA) + NAD+ in the cytosol. acyl-CoA dehydrogenase (dodecanoyl-CoA), reversed (EC 1.3.8.7, 1.3.8.8), encoded by UGO_RS14760 or UGO_RS11845.
- H+ + NADH + trans-Tetradec-2-enoyl-CoA → NAD+ + Tetradecanoyl-CoA (n-C14:0CoA) in the cytosol. acyl-CoA dehydrogenase (tetradecanoyl-CoA), reversed (EC 1.3.8.7, 1.3.8.8), encoded by UGO_RS14760 or UGO_RS11845.
- H+ + trans-Hexadec-2-enoyl-CoA + NADH → NAD+ + Palmitoyl-CoA (n-C16:0CoA) in the cytosol. acyl-CoA dehydrogenase (hexadecanoyl-CoA), irreversible (EC 1.3.8.7, 1.3.8.8), encoded by UGO_RS11845 or UGO_RS14760.
- 10-methyl-trans-undec-2-enoyl-ACP + H+ + NADH → 10-methyl-undecanoyl-ACP + NAD+ in the cytosol. 10-methyl-trans-undec-2-enoyl-ACPNAD+ oxidoreductase (A-specific) (EC 1.3.1.9), encoded by UGO_RS04835.
- 10-methyl-undecanoyl-ACP + H+ + Malonyl-[acyl-carrier protein] → 12-methyl-3-oxo-tridecanoyl-ACP + acyl carrier protein + CO2 in the cytosol. 10-methyl-undecanoyl-ACPmalonyl-[acyl-carrier-protein] C-acyltransferase (decarboxylating) (EC 2.3.1.41), encoded by UGO_RS04700 and UGO_RS04705.
- 12-methyl-3-oxo-tridecanoyl-ACP + H+ + NADPH ⇌ 12-methyl-3-hydroxy-tridecanoyl-ACP + NADP+ in the cytosol. 12-methyl-3-oxo-tridecanoyl-ACPNADP+ oxidoreductase (EC 1.1.1.100), encoded by UGO_RS06110.
- 12-methyl-trans-tridec-2-enoyl-ACP + H+ + NADH → 12-methyl-tridecanoyl-ACP + NAD+ in the cytosol. 12-methyl-trans-tridec-2-enoyl-ACPNAD+ oxidoreductase (A-specific) (EC 1.3.1.9), encoded by UGO_RS04835.
- 12-methyl-tridecanoyl-ACP + H+ + Malonyl-[acyl-carrier protein] → 14-methyl-3-oxo-pentadecanoyl-ACP + acyl carrier protein + CO2 in the cytosol. 12-methyl-tridecanoyl-ACPmalonyl-[acyl-carrier-protein] C-acyltransferase (decarboxylating) (EC 2.3.1.41), encoded by UGO_RS04700 and UGO_RS04705.
- 14-methyl-3-oxo-pentadecanoyl-ACP + H+ + NADPH ⇌ 14-methyl-3-hydroxy-pentadecanoyl-ACP + NADP+ in the cytosol. 14-methyl-3-oxo-pentadecanoyl-ACPNADP+ oxidoreductase (EC 1.1.1.100), encoded by UGO_RS06110.
- 14-methyl-trans-pentadec-2-enoyl-ACP + H+ + NADH → 14-methyl-pentadecanoyl-ACP + NAD+ in the cytosol. 14-methyl-trans-pentadec-2-enoyl-ACPNAD+ oxidoreductase (A-specific) (EC 1.3.1.9), encoded by UGO_RS04835.
- 4-methyl-trans-pent-2-enoyl-ACP + H+ + NADH → 4-methyl-pentanoyl-ACP + NAD+ in the cytosol. 4-methyl-trans-pent-2-enoyl-ACPNAD+ oxidoreductase (A-specific) (EC 1.3.1.9), encoded by UGO_RS04835.
- 4-methyl-pentanoyl-ACP + H+ + Malonyl-[acyl-carrier protein] → 6-methyl-3-oxo-heptanoyl-ACP + acyl carrier protein + CO2 in the cytosol. 4-methyl-pentanoyl-ACPmalonyl-[acyl-carrier-protein] C-acyltransferase (decarboxylating) (EC 2.3.1.41), encoded by UGO_RS04700 and UGO_RS04705.
- 6-methyl-3-oxo-heptanoyl-ACP + H+ + NADPH ⇌ 6-methyl-3-hydroxy-heptanoyl-ACP + NADP+ in the cytosol. 6-methyl-3-oxo-heptanoyl-ACPNADP+ oxidoreductase (EC 1.1.1.100), encoded by UGO_RS06110.
- 6-methyl-trans-hept-2-enoyl-ACP + H+ + NADH → 6-methyl-heptanoyl-ACP + NAD+ in the cytosol. 6-methyl-trans-hept-2-enoyl-ACPNAD+ oxidoreductase (A-specific) (EC 1.3.1.9), encoded by UGO_RS04835.
- 6-methyl-heptanoyl-ACP + H+ + Malonyl-[acyl-carrier protein] → 8-methyl-3-oxo-nonanoyl-ACP + acyl carrier protein + CO2 in the cytosol. 6-methyl-heptanoyl-ACPmalonyl-[acyl-carrier-protein] C-acyltransferase (decarboxylating) (EC 2.3.1.41), encoded by UGO_RS04705 and UGO_RS04700.
- 8-methyl-3-oxo-nonanoyl-ACP + H+ + NADPH ⇌ 8-methyl-3-hydroxy-nonanoyl-ACP + NADP+ in the cytosol. 8-methyl-3-oxo-nonanoyl-ACPNADP+ oxidoreductase (EC 1.1.1.100), encoded by UGO_RS06110.
- 8-methyl-trans-non-2-enoyl-ACP + H+ + NADH → 8-methyl-nonanoyl-ACP + NAD+ in the cytosol. 8-methyl-trans-non-2-enoyl-ACPNAD+ oxidoreductase (A-specific) (EC 1.3.1.9), encoded by UGO_RS04835.
- 8-methyl-nonanoyl-ACP + H+ + Malonyl-[acyl-carrier protein] → 10-methyl-3-oxo-undecanoyl-ACP + acyl carrier protein + CO2 in the cytosol. 8-methyl-nonanoyl-ACPmalonyl-[acyl-carrier-protein] C-acyltransferase (decarboxylating) (EC 2.3.1.41), encoded by UGO_RS04700 and UGO_RS04705.
- 10-methyl-3-oxo-undecanoyl-ACP + H+ + NADPH ⇌ 10-methyl-3-hydroxy-undecanoyl-ACP + NADP+ in the cytosol. 10-methyl-3-oxo-undecanoyl-ACPNADP+ oxidoreductase (EC 1.1.1.100), encoded by UGO_RS06110.
- 2-methylcrotonoyl-CoA(4-) + H2O ⇌ (2S,3S)-3-hydroxy-2-methylbutanoyl-CoA(4-) in the cytosol. 2-Methylprop-2-enoyl-CoA (2-Methylbut-2-enoyl-CoA) (EC 4.2.1.17), encoded by UGO_RS15040.
- (2S,3S)-3-hydroxy-2-methylbutanoyl-CoA(4-) + NAD+ ⇌ 2-methylacetoacetyl-CoA(4-) + H+ + NADH in the cytosol. 3-hydroxyacyl-CoA dehydrogenase (2-Methylacetoacetyl-CoA) (EC 1.1.1.35), encoded by (UGO_RS12150 or UGO_RS15040) and UGO_RS15040.
- ATP + CoA + tetradecanoate (n-C14:0) → AMP + Diphosphate + Tetradecanoyl-CoA (n-C14:0CoA) in the cytosol. Fatty-Acid- Coenzyme A Ligase (Tetradecanoate) (EC 6.2.1.3), encoded by UGO_RS16660 or UGO_RS14780 or UGO_RS15050.
- ATP + CoA + Hexadecanoate (n-C16:0) → AMP + Palmitoyl-CoA (n-C16:0CoA) + Diphosphate in the cytosol. C160 Fatty Acid Activation (EC 6.2.1.3), encoded by UGO_RS16660 or UGO_RS14780 or UGO_RS15050.
- ATP + CoA + Hexadecenoate (n-C16:1) ⇌ AMP + Hexadecenoyl-CoA (n-C16:1CoA) + Diphosphate in the cytosol. Fatty-Acid- Coenzyme A Ligase (Hexadecenoate), encoded by UGO_RS14780 or UGO_RS15050 or UGO_RS16660.
- ATP + CoA + octadecanoate (n-C18:0) → AMP + Diphosphate + Stearoyl-CoA (n-C18:0CoA) in the cytosol. C180 Fatty Acid Activation (EC 6.2.1.3), encoded by UGO_RS14780 or UGO_RS15050 or UGO_RS16660.
- ATP + CoA + octadecenoate (n-C18:1) → AMP + Octadecenoyl-CoA (n-C18:1CoA) + Diphosphate in the cytosol. C181 Fatty Acid Activation (EC 6.2.1.3), encoded by UGO_RS16660 or UGO_RS15050 or UGO_RS14780.
- ATP + CoA + Fatty acid (Anteiso-C15:0) ⇌ fa4coa,Anteiso-C15:0 CoA Anteisopentadecanoyl-CoA + AMP + Diphosphate in the cytosol. fatty-acid--CoA ligase (ANTEISO15) (EC 6.2.1.3), encoded by UGO_RS14780 or UGO_RS15050 or UGO_RS16660.
- ATP + CoA + Fatty acid (Anteiso-C17:0) ⇌ fa12coa,Anteiso-C17:0 CoA Anteisoheptadecanoyl-CoA + AMP + Diphosphate in the cytosol. fatty-acid--CoA ligase (ANTEISO17) (EC 6.2.1.3), encoded by UGO_RS16660 or UGO_RS15050 or UGO_RS14780.
- ATP + CoA + Fatty acid (Iso-C14:0) ⇌ AMP + fa1coa,Iso-C14:0 CoA Isotetradecanoyl-CoA + Diphosphate in the cytosol. fatty-acid--CoA ligase (ISO14) (EC 6.2.1.3), encoded by UGO_RS14780 or UGO_RS15050 or UGO_RS16660.
- ATP + CoA + Fatty acid (Iso-C15:0) ⇌ AMP + fa3coa,Iso-C15:0 CoA Isopentadecanoyl-CoA + Diphosphate in the cytosol. fatty-acid--CoA ligase (ISO15) (EC 6.2.1.3), encoded by UGO_RS16660 or UGO_RS15050 or UGO_RS14780.
- ATP + CoA + Fatty acid (iso-C16:0) ⇌ AMP + fa6coa,Iso-C16:0 CoA Isohexadecanoyl-CoA + Diphosphate in the cytosol. fatty-acid--CoA ligase (ISO16) (EC 6.2.1.3), encoded by UGO_RS14780 or UGO_RS15050 or UGO_RS16660.
- ATP + CoA + Fatty acid (Iso-C17:0) ⇌ AMP + fa11coa, Iso-C17:0 CoA Isoheptadecanoyl-CoA + Diphosphate in the cytosol. fatty-acid--CoA ligase (ISO17) (EC 6.2.1.3), encoded by UGO_RS15050 or UGO_RS14780 or UGO_RS16660.
- Acetoacetyl-CoA + H+ + NADH ⇌ (S)-3-hydroxybutanoyl-CoA(4-) + NAD+ in the cytosol. 3-hydroxyacyl-CoA dehydrogenase (acetoacetyl-CoA) (EC 1.1.1.35), encoded by UGO_RS15040 and (UGO_RS12150 or UGO_RS15040).
- 3-Oxohexanoyl-CoA + H+ + NADH ⇌ (S)-3-Hydroxyhexanoyl-CoA + NAD+ in the cytosol. 3-hydroxyacyl-CoA dehydrogenase (3-oxohexanoyl-CoA) (EC 1.1.1.35), encoded by (UGO_RS12150 or UGO_RS15040) and UGO_RS15040.
- 3-Oxooctanoyl-CoA + H+ + NADH ⇌ (S)-3-Hydroxyoctanoyl-CoA + NAD+ in the cytosol. 3-hydroxyacyl-CoA dehydrogenase (3-oxooctanoyl-CoA) (EC 1.1.1.35), encoded by UGO_RS15040 and (UGO_RS15040 or UGO_RS12150).
- 3-Oxodecanoyl-CoA + H+ + NADH ⇌ (S)-3-Hydroxydecanoyl-CoA + NAD+ in the cytosol. 3-hydroxyacyl-CoA dehydrogenase (3-oxodecanoyl-CoA) (EC 1.1.1.35), encoded by (UGO_RS12150 or UGO_RS15040) and UGO_RS15040.
- 3-Oxododecanoyl-CoA + H+ + NADH ⇌ (S)-3-Hydroxydodecanoyl-CoA + NAD+ in the cytosol. 3-hydroxyacyl-CoA dehydrogenase (3-oxododecanoyl-CoA) (EC 1.1.1.35), encoded by UGO_RS15040 and (UGO_RS15040 or UGO_RS12150).
- 3-Oxotetradecanoyl-CoA + H+ + NADH ⇌ (S)-3-Hydroxytetradecanoyl-CoA + NAD+ in the cytosol. 3-hydroxyacyl-CoA dehydrogenase (3-oxotetradecanoyl-CoA) (EC 1.1.1.35), encoded by UGO_RS15040 and (UGO_RS15040 or UGO_RS12150).
- 3-oxopalmitoyl-CoA(4-) + H+ + NADH ⇌ (S)-3-Hydroxyhexadecanoyl-CoA + NAD+ in the cytosol. 3-hydroxyacyl-CoA dehydrogenase (3-oxohexadecanoyl-CoA) (EC 1.1.1.35), encoded by (UGO_RS15040 or UGO_RS12150) and UGO_RS15040.
- (3S)-3-Hydroxyadipyl-CoA + NAD+ → H+ + NADH + 3-Oxoadipyl-CoA in the cytosol. 3-hydroxyadipyl-CoA dehydrogenase (NADH) (EC 1.1.1.35), encoded by UGO_RS15040 and (UGO_RS15040 or UGO_RS12150).
- Acetyl-ACP + H+ + Malonyl-[acyl-carrier protein] → acyl carrier protein + Acetoacetyl-ACP + CO2 in the cytosol. beta-ketoacyl-ACP synthase (EC 2.3.1.41), encoded by UGO_RS04705 and UGO_RS04700.
- Acetoacetyl-ACP + H+ + NADPH ⇌ (3R)-3-Hydroxyacyl-[acyl-carrier protein] + NADP+ in the cytosol. 3-oxoacyl-[acyl-carrier-protein] reductase (n-C4:0) (EC 1.1.1.100), encoded by UGO_RS06110.
- (3R)-3-Hydroxyacyl-[acyl-carrier protein] → But-2-enoyl-[acyl-carrier protein] + H2O in the cytosol. 3-hydroxyacyl-[acyl-carrier-protein] dehydratase (n-C4:0) (EC 4.2.1.59), no gene assigned.
- But-2-enoyl-[acyl-carrier protein] + H+ + NADH → Butyryl-ACP (n-C4:0ACP) + NAD+ in the cytosol. enoyl-[acyl-carrier-protein] reductase (NADH) (n-C4:0) (EC 1.3.1.9), encoded by UGO_RS04835.
- Butyryl-ACP (n-C4:0ACP) + H+ + Malonyl-[acyl-carrier protein] → 3-Oxohexanoyl-[acyl-carrier protein] + acyl carrier protein + CO2 in the cytosol. 3-oxoacyl-[acyl-carrier-protein] synthase (n-C6:0) (EC 2.3.1.41), encoded by UGO_RS04705 and UGO_RS04700.
- 3-Oxohexanoyl-[acyl-carrier protein] + H+ + NADPH ⇌ (R)-3-Hydroxyhexanoyl-[acyl-carrier protein] + NADP+ in the cytosol. 3-oxoacyl-[acyl-carrier-protein] reductase (n-C6:0) (EC 1.1.1.100), encoded by UGO_RS06110.
- (R)-3-Hydroxyhexanoyl-[acyl-carrier protein] → H2O + trans-Hex-2-enoyl-[acyl-carrier protein] in the cytosol. 3-hydroxyacyl-[acyl-carrier-protein] dehydratase (n-C6:0) (EC 4.2.1.59), no gene assigned.
- H+ + NADH + trans-Hex-2-enoyl-[acyl-carrier protein] → Hexanoyl-ACP (n-C6:0ACP) + NAD+ in the cytosol. enoyl-[acyl-carrier-protein] reductase (NADH) (n-C6:0) (EC 1.3.1.9), encoded by UGO_RS04835.
- H+ + Hexanoyl-ACP (n-C6:0ACP) + Malonyl-[acyl-carrier protein] → 3-Oxooctanoyl-[acyl-carrier protein] + acyl carrier protein + CO2 in the cytosol. 3-oxoacyl-[acyl-carrier-protein] synthase (n-C8:0) (EC 2.3.1.41), encoded by UGO_RS04700 and UGO_RS04705.
- 3-Oxooctanoyl-[acyl-carrier protein] + H+ + NADPH ⇌ (R)-3-Hydroxyoctanoyl-[acyl-carrier protein] + NADP+ in the cytosol. 3-oxoacyl-[acyl-carrier-protein] reductase (n-C8:0) (EC 1.1.1.100), encoded by UGO_RS06110.
- (R)-3-Hydroxyoctanoyl-[acyl-carrier protein] → H2O + trans-Oct-2-enoyl-[acyl-carrier protein] in the cytosol. 3-hydroxyacyl-[acyl-carrier-protein] dehydratase (n-C8:0) (EC 4.2.1.59), no gene assigned.
- H+ + NADH + trans-Oct-2-enoyl-[acyl-carrier protein] → NAD+ + Octanoyl-ACP (n-C8:0ACP) in the cytosol. enoyl-[acyl-carrier-protein] reductase (NADH) (n-C8:0) (EC 1.3.1.9), encoded by UGO_RS04835.
- H+ + Malonyl-[acyl-carrier protein] + Octanoyl-ACP (n-C8:0ACP) → 3-Oxodecanoyl-[acyl-carrier protein] + acyl carrier protein + CO2 in the cytosol. 3-oxoacyl-[acyl-carrier-protein] synthase (n-C10:0) (EC 2.3.1.41), encoded by UGO_RS04705 and UGO_RS04700.
- 3-Oxodecanoyl-[acyl-carrier protein] + H+ + NADPH ⇌ (R)-3-Hydroxydecanoyl-[acyl-carrier protein] + NADP+ in the cytosol. 3-oxoacyl-[acyl-carrier-protein] reductase (n-C10:0) (EC 1.1.1.100), encoded by UGO_RS06110.
- (R)-3-Hydroxydecanoyl-[acyl-carrier protein] → H2O + trans-Dec-2-enoyl-[acyl-carrier protein] in the cytosol. 3-hydroxyacyl-[acyl-carrier-protein] dehydratase (n-C10:0) (EC 4.2.1.59), no gene assigned.
- H+ + NADH + trans-Dec-2-enoyl-[acyl-carrier protein] → Decanoyl-ACP (n-C10:0ACP) + NAD+ in the cytosol. enoyl-[acyl-carrier-protein] reductase (NADH) (n-C10:0) (EC 1.3.1.9), encoded by UGO_RS04835.
- Decanoyl-ACP (n-C10:0ACP) + H+ + Malonyl-[acyl-carrier protein] → 3-Oxododecanoyl-[acyl-carrier protein] + acyl carrier protein + CO2 in the cytosol. 3-oxoacyl-[acyl-carrier-protein] synthase (n-C12:0) (EC 2.3.1.41), encoded by UGO_RS04705 and UGO_RS04700.
- 3-Oxododecanoyl-[acyl-carrier protein] + H+ + NADPH ⇌ (R)-3-Hydroxydodecanoyl-[acyl-carrier protein] + NADP+ in the cytosol. 3-oxoacyl-[acyl-carrier-protein] reductase (n-C12:0) (EC 1.1.1.100), encoded by UGO_RS06110.
- (R)-3-Hydroxydodecanoyl-[acyl-carrier protein] → H2O + trans-Dodec-2-enoyl-[acyl-carrier protein] in the cytosol. 3-hydroxyacyl-[acyl-carrier-protein] dehydratase (n-C12:0) (EC 4.2.1.59), no gene assigned.
- H+ + NADH + trans-Dodec-2-enoyl-[acyl-carrier protein] → Dodecanoyl-ACP (n-C12:0ACP) + NAD+ in the cytosol. enoyl-[acyl-carrier-protein] reductase (NADH) (n-C12:0) (EC 1.3.1.9), encoded by UGO_RS04835.
- Dodecanoyl-ACP (n-C12:0ACP) + H+ + Malonyl-[acyl-carrier protein] → 3-Oxotetradecanoyl-[acyl-carrier protein] + acyl carrier protein + CO2 in the cytosol. 3-oxoacyl-[acyl-carrier-protein] synthase (n-C14:0) (EC 2.3.1.41), encoded by UGO_RS04705 and UGO_RS04700.
- 3-Oxotetradecanoyl-[acyl-carrier protein] + H+ + NADPH ⇌ (R)-3-Hydroxytetradecanoyl-[acyl-carrier protein] + NADP+ in the cytosol. 3-oxoacyl-[acyl-carrier-protein] reductase (n-C14:0) (EC 1.1.1.100), encoded by UGO_RS06110.
- (R)-3-Hydroxytetradecanoyl-[acyl-carrier protein] → H2O + trans-Tetradec-2-enoyl-[acyl-carrier protein] in the cytosol. 3-hydroxyacyl-[acyl-carrier-protein] dehydratase (n-C14:0) (EC 4.2.1.59), no gene assigned.
- H+ + NADH + trans-Tetradec-2-enoyl-[acyl-carrier protein] → Myristoyl-ACP (n-C14:0ACP) + NAD+ in the cytosol. enoyl-[acyl-carrier-protein] reductase (NADH) (n-C14:0) (EC 1.3.1.9), encoded by UGO_RS04835.
- H+ + Malonyl-[acyl-carrier protein] + Myristoyl-ACP (n-C14:0ACP) → 3-Oxohexadecanoyl-[acyl-carrier protein] + acyl carrier protein + CO2 in the cytosol. 3-oxoacyl-[acyl-carrier-protein] synthase (n-C16:0) (EC 2.3.1.41), encoded by UGO_RS04705 and UGO_RS04700.
- 3-Oxohexadecanoyl-[acyl-carrier protein] + H+ + NADPH ⇌ R-3-hydroxypalmitoyl-[acyl-carrier protein] + NADP+ in the cytosol. 3-oxoacyl-[acyl-carrier-protein] reductase (n-C16:0) (EC 1.1.1.100), encoded by UGO_RS06110.
- R-3-hydroxypalmitoyl-[acyl-carrier protein] → H2O + trans-Hexadec-2-enoyl-[acyl-carrier protein] in the cytosol. 3-hydroxyacyl-[acyl-carrier-protein] dehydratase (n-C16:0) (EC 4.2.1.59), no gene assigned.
- H+ + NADH + trans-Hexadec-2-enoyl-[acyl-carrier protein] → NAD+ + Palmitoyl-ACP (n-C16:0ACP) in the cytosol. enoyl-[acyl-carrier-protein] reductase (NADH) (n-C16:0) (EC 1.3.1.9), encoded by UGO_RS04835.
- H+ + Malonyl-[acyl-carrier protein] + Palmitoyl-ACP (n-C16:0ACP) → 3-Oxooctadecanoyl-[acyl-carrier protein] + acyl carrier protein + CO2 in the cytosol. 3-oxoacyl-[acyl-carrier-protein] synthase (n-C18:0) (EC 2.3.1.41), encoded by UGO_RS04700 and UGO_RS04705.
- 3-Oxooctadecanoyl-[acyl-carrier protein] + H+ + NADPH ⇌ (R)-3-Hydroxyoctadecanoyl-[acyl-carrier protein] + NADP+ in the cytosol. 3-oxoacyl-[acyl-carrier-protein] reductase (n-C18:0) (EC 1.1.1.100), encoded by UGO_RS06110.
- (R)-3-Hydroxyoctadecanoyl-[acyl-carrier protein] → H2O + trans-octadec-2-enoyl-[acyl-carrier protein] in the cytosol. 3-hydroxyacyl-[acyl-carrier-protein] dehydratase (n-C18:0) (EC 4.2.1.59), no gene assigned.
- H+ + NADH + trans-octadec-2-enoyl-[acyl-carrier protein] → NAD+ + Octadecanoyl-ACP (n-C18:0ACP) in the cytosol. enoyl-[acyl-carrier-protein] reductase (NADH) (n-C18:0) (EC 1.3.1.9), encoded by UGO_RS04835.

Genes: UGO_RS06110, UGO_RS04705, UGO_RS04700, UGO_RS11845, UGO_RS14760, UGO_RS04835, UGO_RS15040, UGO_RS16660, UGO_RS14780, UGO_RS15050, UGO_RS12150